Cardiolipin Biosynthesis CL(12:0/a-13:0/i-17:0/i-19:0) (SMP0192027, PW193719)

Organism: Homo sapiens
Category: Metabolite Pathway / Metabolic

Reactions among these elements
1. Dihydroxyacetone phosphate + NADH => Glycerol 3-phosphate + NAD; enzyme: Glycerol-3-phosphate dehydrogenase [NAD(+)], cytoplasmic (GPD1)
2. Lauroyl-CoA + Glycerol 3-phosphate => Coenzyme A + LysoPA(12:0/0:0); enzyme: Glycerol-3-phosphate acyltransferase (GPAM), glycerol-3-phosphate acyltransferase

Proteins
Glycerol-3-phosphate dehydrogenase [NAD(+)], cytoplasmic (GPD1, P21695); 1-Acyl-sn-glycerol-3-phosphate acyltransferase epsilon (AGPAT5, Q9NUQ2); Phosphatidate cytidylyltransferase 2 (CDS2, O95674); CDP-diacylglycerol--glycerol-3-phosphate 3-phosphatidyltransferase, mitochondrial (PGS1, Q32NB8); Phosphatidylglycerophosphatase and protein-tyrosine phosphatase 1 (PTPMT1, Q8WUK0); Cardiolipin synthase (CRLS1, Q9UJA2); Glycerol-3-phosphate acyltransferase

Genes in the diagram
GPAM

Metabolites
Anteisotridecanoyl-CoA; CDP-DG(i-17:0/i-19:0); Coenzyme A; Cytidine monophosphate; Cytidine triphosphate; Dihydroxyacetone phosphate; Glycerol 3-phosphate; Hydrogen Ion; Lauroyl-CoA; LysoPA(12:0/0:0); NAD; NADH; PG(16:0/16:0); Phosphate; Pyrophosphate; Water

Description
Cardiolipin (CL) is an important component of the inner mitochondrial membrane where it constitutes about 20% of the total lipid composition. It is essential for the optimal function of numerous enzymes that are involved in mitochondrial energy metabolism (Wikipedia). Cardiolipin biosynthesis occurs mainly in the mitochondria, but there also exists an alternative synthesis route for CDP-diacylglycerol that takes place in the endoplasmic reticulum. This second route may supplement this pathway. All membrane-localized enzymes are coloured dark green in the image. First, dihydroxyacetone phosphate (or glycerone phosphate) from glycolysis is used by the cytosolic enzyme glycerol-3-phosphate dehydrogenase [NAD(+)] to synthesize sn-glycerol 3-phosphate. Second, the mitochondrial outer membrane enzyme glycerol-3-phosphate acyltransferase esterifies an acyl-group to the sn-1 position of sn-glycerol 3-phosphate to form 1-acyl-sn-glycerol 3-phosphate (lysophosphatidic acid or LPA). Third, the enzyme 1-acyl-sn-glycerol-3-phosphate acyltransferase converts LPA into phosphatidic acid (PA or 1,2-diacyl-sn-glycerol 3-phosphate) by esterifying an acyl-group to the sn-2 position of the glycerol backbone. PA is then transferred to the inner mitochondrial membrane to continue cardiolipin synthesis. Fourth, magnesium-dependent phosphatidate cytidylyltransferase catalyzes the conversion of PA into CDP-diacylglycerol. Fifth, CDP-diacylglycerol--glycerol-3-phosphate 3-phosphatidyltransferase synthesizes phosphatidylglycerophosphate (PGP). Sixth, phosphatidylglycerophosphatase and protein-tyrosine phosphatase dephosphorylates PGP to form phosphatidylglycerol (PG). Last, cardiolipin synthase catalyzes the synthesis of cardiolipin by transferring a phosphatidyl group from a second CDP-diacylglycerol to PG. It requires a divalent metal cation cofactor.

References
PMID 16678169, PMID 21173190, PMID 22409430, PMID 16460752, PMID 24549054, PMID 7772607, PMID 14702039, PMID 17974005